Carbohydrates and related molecules in an organism or community that the file does not name
Subsystem of C3R17 (sirno/niche_expansion_data), a genome-scale metabolic model of an organism or community that the file does not name. It holds 10 reactions and 8 genes.
The model file names no subsystems; reactions are grouped by the subsystem or pathway that their identifiers have in BiGG, VMH, KEGG or MetaCyc, so a group may be only a fragment of its pathway.

1. Aldehyde dehydrogenase  propanal  NAD (ALDD3)
   H2O + NAD+ + Propanal → 2 H+ + NADH + Propionate (n-C3:0)  (cytosol)
   Genes: SEED_fig_6666666_289152_peg_1914 or SEED_fig_6666666_289152_peg_2783 or SEED_fig_6666666_289152_peg_3007

2. Aldehyde dehydrogenase  aminoacetaldehyde  NAD (ALDD31_1)
   H2O + NAD+ + Aminoacetaldehyde → Glycine + H+ + NADH  (cytosol)
   Genes: SEED_fig_6666666_289152_peg_1914 or SEED_fig_6666666_289152_peg_2783 or SEED_fig_6666666_289152_peg_3007

3. Aldehyde dehydrogenase  hexanal  NAD (ALDD6), EC 1.2.1.3, 1.2.1.36, 1.2.1.48
   H2O + NAD+ + Hexanal → 2 H+ + Hexanoate (n-C6:0) + NADH  (cytosol)
   Genes: SEED_fig_6666666_289152_peg_1914 or SEED_fig_6666666_289152_peg_2783 or SEED_fig_6666666_289152_peg_3007

4. Arabinose reductase (ARABRr), EC 1.1.1.2, 1.1.1.21
   L-Arabinose + H+ + NADPH ⇌ NADP+ + L Arabinitol  (cytosol)
   Genes: SEED_fig_6666666_289152_peg_1157

5. Glyoxalate carboligase (GLXCBL), EC 4.1.1.47
   2 Glyoxylate + H+ → CO2 + 2 Hydroxy 3 oxopropanoate  (cytosol)
   Genes: SEED_fig_6666666_289152_peg_3457

6. 2 hydroxy 3 oxopropionate reductase  NAD (HOXPRx), EC 1.1.1, 1.1.1.60
   (R)-Glycerate + NAD+ ⇌ H+ + NADH + 2 Hydroxy 3 oxopropanoate  (cytosol)

7. Methyl cis aconitase (MCA)
   2-Methylcitrate ⇌ Methylisocitrate  (cytosol)

8. Maltodextrin glucosidase  dextrin (MLTG6)
   2 H2O + Dextrin → 2 D-Glucose  (cytosol)
   Genes: SEED_fig_6666666_289152_peg_4154

9. B phosphoglucomutase (PGMT_B), EC 5.4.2.6
   Beta D glucose 6 phosphate ⇌ Beta D Glucose 1 phosphate  (cytosol)
   Genes: SEED_fig_6666666_289152_peg_1664

10. Tartrate decarboxylase (TARTDC), EC 4.1.1.73
   H+ + L-tartrate → CO2 + (R)-Glycerate  (cytosol)
   Genes: SEED_fig_6666666_289152_peg_1292

Genes: SEED_fig_6666666_289152_peg_1914, SEED_fig_6666666_289152_peg_2783, SEED_fig_6666666_289152_peg_3007, SEED_fig_6666666_289152_peg_1157, SEED_fig_6666666_289152_peg_3457, SEED_fig_6666666_289152_peg_4154, SEED_fig_6666666_289152_peg_1664, SEED_fig_6666666_289152_peg_1292